# Cardiolipin Biosynthesis CL(18:1(9Z)/18:2(9Z,12Z)/16:0/22:5(4Z,7Z,10Z,13Z,16Z)) (SMP0214792)

Organism: Homo sapiens
Category: Metabolite Pathway / Metabolic

## Summary
Cardiolipin (CL) is an important component of the inner mitochondrial membrane where it constitutes about 20% of the total lipid composition. It is essential for the optimal function of numerous enzymes that are involved in mitochondrial energy metabolism (Wikipedia). Cardiolipin biosynthesis occurs mainly in the mitochondria, but there also exists an alternative synthesis route for CDP-diacylglycerol that takes place in the endoplasmic reticulum. This second route may supplement this pathway. All membrane-localized enzymes are coloured dark green in the image. First, dihydroxyacetone phosphate (or glycerone phosphate) from glycolysis is used by the cytosolic enzyme glycerol-3-phosphate dehydrogenase [NAD(+)] to synthesize sn-glycerol 3-phosphate. Second, the mitochondrial outer membrane enzyme glycerol-3-phosphate acyltransferase esterifies an acyl-group to the sn-1 position of sn-glycerol 3-phosphate to form 1-acyl-sn-glycerol 3-phosphate (lysophosphatidic acid or LPA). Third, the enzyme 1-acyl-sn-glycerol-3-phosphate acyltransferase converts LPA into phosphatidic acid (PA or 1,2-diacyl-sn-glycerol 3-phosphate) by esterifying an acyl-group to the sn-2 position of the glycerol backbone. PA is then transferred to the inner mitochondrial membrane to continue cardiolipin synthesis. Fourth, magnesium-dependent phosphatidate cytidylyltransferase catalyzes the conversion of PA into CDP-diacylglycerol. Fifth, CDP-diacylglycerol--glycerol-3-phosphate 3-phosphatidyltransferase synthesizes phosphatidylglycerophosphate (PGP). Sixth, phosphatidylglycerophosphatase and protein-tyrosine phosphatase dephosphorylates PGP to form phosphatidylglycerol (PG). Last, cardiolipin synthase catalyzes the synthesis of cardiolipin by transferring a phosphatidyl group from a second CDP-diacylglycerol to PG. It requires a divalent metal cation cofactor.

## Proteins
Glycerol-3-phosphate dehydrogenase [NAD(+)], cytoplasmic (GPD1, P21695); 1-Acyl-sn-glycerol-3-phosphate acyltransferase epsilon (AGPAT5, Q9NUQ2); Phosphatidate cytidylyltransferase 2 (CDS2, O95674); CDP-diacylglycerol--glycerol-3-phosphate 3-phosphatidyltransferase, mitochondrial (PGS1, Q32NB8); Phosphatidylglycerophosphatase and protein-tyrosine phosphatase 1 (PTPMT1, Q8WUK0); Cardiolipin synthase (CRLS1, Q9UJA2); Glycerol-3-phosphate acyltransferase

## Genes in the diagram
GPAM

## Metabolites
CDP-DG(16:0/22:5(4Z,7Z,10Z,13Z,16Z)); CDP-DG(18:1(9Z)/18:2(9Z,12Z)); Coenzyme A; Cytidine monophosphate; Cytidine triphosphate; Dihydroxyacetone phosphate; Glycerol 3-phosphate; Hydrogen Ion; Linoleoyl-CoA; LysoPA(18:1(9Z)/0:0); NAD; NADH; Oleoyl-CoA; PA(18:1(9Z)/18:2(9Z,12Z)); PG(16:0/16:0); PGP(18:1(9Z)/18:2(9Z,12Z)); Phosphate; Pyrophosphate; Water

## Reactions among these elements
1. Dihydroxyacetone phosphate + NADH => Glycerol 3-phosphate + NAD; enzyme: Glycerol-3-phosphate dehydrogenase [NAD(+)], cytoplasmic (GPD1)
2. Oleoyl-CoA + Glycerol 3-phosphate => Coenzyme A + LysoPA(18:1(9Z)/0:0); enzyme: Glycerol-3-phosphate acyltransferase (GPAM), glycerol-3-phosphate acyltransferase
3. LysoPA(18:1(9Z)/0:0) + Linoleoyl-CoA => PA(18:1(9Z)/18:2(9Z,12Z)) + Coenzyme A; enzyme: 1-Acyl-sn-glycerol-3-phosphate acyltransferase epsilon (AGPAT5)
4. Cytidine triphosphate + PA(18:1(9Z)/18:2(9Z,12Z)) => Pyrophosphate + CDP-DG(18:1(9Z)/18:2(9Z,12Z)); enzyme: Phosphatidate cytidylyltransferase 2 (CDS2)
5. CDP-DG(18:1(9Z)/18:2(9Z,12Z)) + Glycerol 3-phosphate => PGP(18:1(9Z)/18:2(9Z,12Z)) + Cytidine monophosphate; enzyme: CDP-diacylglycerol--glycerol-3-phosphate 3-phosphatidyltransferase, mitochondrial (PGS1)

## References
PMID 16678169, PMID 21173190, PMID 22409430, PMID 18238778, PMID 16460752, PMID 24549054, PMID 7772607, PMID 14702039, PMID 17974005